One subsystem of Path2Models BMID000000140939, a genome-scale metabolic model of Lactobacillus johnsonii (strain CNCM I-12250 / La1 / NCC 533): 3 reactions and 2 genes.
The model assigns no subsystems; reactions are grouped by the KEGG pathway of their KEGG reaction, so a group may be only a fragment of its pathway. Arrows are two-way because the pipeline did not curate directions.

1. R04869, EC 3.4.-.-
   2 H2O + Holo-[carboxylase] <-> Biocytin + 2 a peptide  (intracellular)
   Genes: LJ1554
   KEGG R04869

2. 3-hydroxyglutaryl-[acp]-methyl-ester:NADP+ oxidoreductase, EC 1.1.1.100
   H(+) + NADPH + 3-Ketoglutaryl-[acp] methyl ester <-> NADP(+) + 3-Hydroxyglutaryl-[acp] methyl ester  (intracellular)
   Genes: LJ0836
   KEGG R10116

3. 3-hydroxypimeloyl-[acp]-methyl-ester:NADP+ oxidoreductase, EC 1.1.1.100
   H(+) + NADPH + 3-Ketopimeloyl-[acp] methyl ester <-> NADP(+) + 3-Hydroxypimeloyl-[acp] methyl ester  (intracellular)
   Genes: LJ0836
   KEGG R10120

Subsystem: Biotin metabolism